AGORA2 Staphylococcus epidermidis VCU065: Cholesterol metabolism
Organism: Staphylococcus epidermidis VCU065
4 reactions and 4 genes.

1. Dimethylallyltranstransferase (DMATT), EC 2.5.1.1
   Dimethylallyl diphosphate + Isopentenyl diphosphate → Geranyl diphosphate + Diphosphate  (cytosol)
   Genes: unknown genes and SEVCU065_RS06675 and unknown gene

2. Geranyltranstransferase (GRTT), EC 2.5.1.10
   Geranyl diphosphate + Isopentenyl diphosphate → Farnesyl diphosphate + Diphosphate  (cytosol)
   Genes: unknown genes and SEVCU065_RS06675 and unknown gene) or SEVCU065_RS06675

3. Farnesyltranstransferase (FRTT), EC 2.5.1.29
   Farnesyl diphosphate + Isopentenyl diphosphate → 2-trans,6-trans,10-trans-geranylgeranyl diphosphate(3-) + Diphosphate  (cytosol)
   Genes: SEVCU065_RS06880 or SEVCU065_RS06870

4. Farnesyltranstransferase (Trans, Trans, Cis-Geranylgeranyl Diphosphate-Generating) (FT), EC 2.5.1.-
   Farnesyl diphosphate + Isopentenyl diphosphate → Diphosphate + trans,trans,cis-Geranylgeranyl diphosphate  (cytosol)
   Genes: SEVCU065_RS05955

Genes: SEVCU065_RS06675, SEVCU065_RS06880, SEVCU065_RS06870, SEVCU065_RS05955